Path2Models BMID000000140995: Cyanoamino acid metabolism
Organism: Caldicellulosiruptor bescii (strain ATCC BAA-1888 / DSM 6725 / Z-1320)
8 reactions and 7 genes.
The model assigns no subsystems; reactions are grouped by the KEGG pathway of their KEGG reaction, so a group may be only a fragment of its pathway. Arrows are two-way because the pipeline did not curate directions.

1. 5,10-Methylenetetrahydrofolate:glycine hydroxymethyltransferase, EC 2.1.2.1
   (6R)-5,10-methylenetetrahydrofolate + H2O + glycine <=> L-serine + (6S)-5,6,7,8-tetrahydrofolate  (intracellular)
   Genes: ATHE_RS05305 or MetaCyc_GH8H_1079_MONOMER
   KEGG R00945

2. RXN-5341.c, EC 3.2.1.21
   H2O + linamarin <=> beta-D-glucose + 2-hydroxy-2-methylpropanenitrile  (intracellular)
   Genes: ATHE_RS02260 or ATHE_RS11855 or MetaCyc_GH8H_466_MONOMER
   KEGG R10040

3. RXN-9674.c, EC 3.2.1.21
   beta-D-glucose + (2R)-2-hydroxy-2-methylbutanenitrile <=> lotaustralin + H2O  (intracellular)
   Genes: ATHE_RS02260 or ATHE_RS11855 or MetaCyc_GH8H_466_MONOMER
   KEGG R10039

4. RXN-9588.c, EC 3.2.1.-, 3.2.1.21
   H2O + dhurrin <=> beta-D-glucose + (S)-4-hydroxymandelonitrile  (intracellular)
   Genes: ATHE_RS02260 or ATHE_RS11855
   KEGG R10035

5. amygdalin beta-glucosidase, EC 3.2.1.117, 3.2.1.21
   H2O + (R)-amygdalin <=> (R)-prunasin + D-glucopyranose  (intracellular)
   Genes: ATHE_RS02260 or ATHE_RS11855
   KEGG R02985

6. (R)-Prunasin beta-D-glucohydrolase, EC 3.2.1.118, 3.2.1.21
   H2O + (R)-prunasin <=> mandelonitrile + D-glucopyranose  (intracellular)
   Genes: ATHE_RS02260 or ATHE_RS11855
   KEGG R02558

7. L-aspartate:ammonia ligase (AMP-forming), EC 6.3.1.1, 6.3.5.4
   H(+) + diphosphate(3-) + AMP + L-asparagine zwitterion <=> NH4(+) + ATP + L-aspartate(1-)  (intracellular)
   Genes: asnB or MetaCyc_GH8H_1568_MONOMER
   KEGG R00483

8. L-Asparagine amidohydrolase, EC 3.5.1.1, 3.5.1.38, 3.5.5.4
   NH4(+) + L-aspartate(1-) <=> L-asparagine zwitterion + H2O  (intracellular)
   Genes: asnB
   KEGG R00485